871665.38 (emmamglass/ProbioticsAndWomensHealth): genome-scale metabolic model of Blautia faecis
File 871665.38.sbml in the GitHub repository emmamglass/ProbioticsAndWomensHealth.

The model has 1035 reactions, 1103 metabolites and 1026 genes. Metabolites by compartment: cytosol 1055, extracellular 48.
The model file names no subsystems; reactions are grouped by the subsystem or pathway that their identifiers have in BiGG, VMH, KEGG or MetaCyc, so a group may be only a fragment of its pathway.

Subsystems (reactions, genes):
- Reactions with no subsystem: 91, 186
- Purine metabolism: 76, 119
- Pyrimidine metabolism: 58, 52
- Exchange and demand reactions: 49, 0
- Transport: 41, 0
- Porphyrin and chlorophyll metabolism: 38, 46
- Fatty acid biosynthesis: 35, 14
- Cysteine and methionine metabolism: 27, 45
- Arginine and proline metabolism: 27, 26
- Glycolysis / Gluconeogenesis: 24, 41
- Galactose metabolism: 22, 37
- Glycine, serine and threonine metabolism: 20, 27
- Phenylalanine, tyrosine and tryptophan biosynthesis: 19, 29
- Pentose phosphate pathway: 19, 31
- Starch and sucrose metabolism: 17, 48
- Nicotinate and nicotinamide metabolism: 17, 21
- Pentose and glucuronate interconversions: 17, 22
- Valine, leucine and isoleucine biosynthesis: 17, 16
- One carbon pool by folate: 16, 15
- Fructose and mannose metabolism: 16, 26
- Amino sugar and nucleotide sugar metabolism: 15, 27
- Lysine biosynthesis: 15, 25
- Alanine, aspartate and glutamate metabolism: 14, 27
- Glycerophospholipid metabolism: 14, 21
- Ubiquinone and other terpenoid-quinone biosynthesis: 14, 19
- Pantothenate and CoA biosynthesis: 13, 18
- Folate biosynthesis: 12, 15
- Vitamin B6 metabolism: 12, 6
- Histidine metabolism: 12, 13
- Terpenoid backbone biosynthesis: 11, 12
- Chlorocyclohexane and chlorobenzene degradation: 10, 4
- Glutathione metabolism: 10, 7
- Drug metabolism - other enzymes: 10, 10
- Methane metabolism: 9, 17
- Glycerolipid metabolism: 9, 16
- Pyruvate metabolism: 9, 18
- Valine, leucine and isoleucine degradation: 9, 4
- Citrate cycle (TCA cycle): 8, 11
- Thiamine metabolism: 8, 8
- Phenylalanine metabolism: 8, 13
- Selenocompound metabolism: 8, 25
- Chloroalkane and chloroalkene degradation: 7, 11
- Peptidoglycan biosynthesis: 6, 11
- Propanoate metabolism: 6, 11
- Streptomycin biosynthesis: 6, 10
- Glucosinolate biosynthesis: 6, 1
- Nitrogen metabolism: 5, 19
- Glyoxylate and dicarboxylate metabolism: 5, 14
- Sphingolipid metabolism: 4, 14
- Sulfur metabolism: 4, 6
- Riboflavin metabolism: 4, 6
- Aminobenzoate degradation: 4, 6
- Ascorbate and aldarate metabolism: 4, 5
- Tryptophan metabolism: 4, 6
- Lipopolysaccharide biosynthesis: 4, 4
- Primary bile acid biosynthesis: 4, 2
- Cyanoamino acid metabolism: 3, 16
- Taurine and hypotaurine metabolism: 3, 6
- D-Alanine metabolism: 3, 6
- D-Glutamine and D-glutamate metabolism: 3, 3
- Inositol phosphate metabolism: 3, 3
- Biotin metabolism: 3, 4
- Drug metabolism - cytochrome P450: 3, 1
- Benzoate degradation: 3, 3
- Nitrotoluene degradation: 3, 1
- Phenylpropanoid biosynthesis: 2, 16
- Carbon fixation in photosynthetic organisms: 2, 6
- Phosphonate and phosphinate metabolism: 2, 2
- molybdenum cofactor biosynthesis: 2, 7
- Limonene and pinene degradation: 2, 5
- Caprolactam degradation: 2, 6
- Metabolism of xenobiotics by cytochrome P450: 2, 2
- Naphthalene degradation: 2, 2
- Fatty Acid Degradation: 2, 3
- beta-Alanine metabolism: 2, 2
- Aminoacyl-tRNA biosynthesis: 2, 4
- Arachidonic acid metabolism: 2, 1
- Butanoate metabolism: 2, 1
- Fluorobenzoate degradation: 2, 2
- Toluene degradation: 2, 2
- lactose degradation II: 1, 10
- Biosynthesis of ansamycins: 1, 5
- Biosynthesis of type II polyketide products: 1, 1
- N-Glycan biosynthesis: 1, 8
- citrate lyase activation: 1, 1
- Biosynthesis of unsaturated fatty acids: 1, 3
- Carbon fixation pathways in prokaryotes: 1, 1
- glycerol degradation V: 1, 3
- Styrene degradation: 1, 2
- trehalose degradation I (low osmolarity): 1, 1
- Tyrosine metabolism: 1, 2
- Retinol metabolism: 1, 1
- Lysine degradation: 1, 1
- Fatty acid elongation: 1, 1
- Butirosin and neomycin biosynthesis: 1, 2
- S-methyl-5'-thioadenosine degradation III: 1, 1
- Glycosphingolipid biosynthesis - ganglio series: 1, 1
- ribose phosphorylation: 1, 1
- Steroid hormone biosynthesis: 1, 1
- Puromycin biosynthesis: 1, 1
- superpathway of seleno-compound metabolism: 1, 2
- Xylene degradation: 1, 1
- Penicillin and cephalosporin biosynthesis: 1, 1
- iron reduction and absorption: 1, 0
- L-proline biosynthesis II (from arginine): 1, 0
- L-methionine biosynthesis IV (archaea): 1, 0
- superpathway of phospholipid biosynthesis I (bacteria): 1, 0
- L-lysine biosynthesis I: 1, 0
- nitrogen fixation I (ferredoxin): 1, 0

Biomass reaction Biomass Reaction: 0.4 Protein biosynthesis + 0.15 RNA transcription + 0.05 DNA replication + 0.05 Lipid + 0.2 Cofactor Pool + 20 H2O + 20 ATP => Biomass + 20 ADP + 20 Phosphate